EMBL GEMs Actinomyces graevenitzii C83: genome-scale metabolic model of Actinomyces graevenitzii C83
Built automatically with CarveMe from the RefSeq genome (Machado et al. 2018, PMID 30192979).

The model has 1015 reactions, 769 metabolites and 385 genes. Metabolites by compartment: cytosol 544, periplasm 118, extracellular space 107.
The model file names no subsystems; reactions are grouped by the subsystem or pathway that their identifiers have in BiGG, VMH, KEGG or MetaCyc, so a group may be only a fragment of its pathway.

Subsystems (reactions, genes):
- Exchange and demand reactions: 105, 0
- Transport, Inner Membrane: 86, 23
- Cofactor and Prosthetic Group Biosynthesis: 74, 65
- Cell Envelope Biosynthesis: 73, 31
- Alternate Carbon Metabolism: 65, 45
- Glycerophospholipid metabolism: 63, 14
- Transport, Outer Membrane Porin: 61, 1
- Transport: 60, 40
- Nucleotide Salvage Pathway: 57, 32
- Transport, extracellular: 31, 14
- Inorganic Ion Transport and Metabolism: 25, 11
- Glycolysis / Gluconeogenesis: 21, 26
- Purine and Pyrimidine Biosynthesis: 20, 19
- Tyrosine, Tryptophan, and Phenylalanine Metabolism: 20, 18
- Valine, leucine, and isoleucine metabolism: 15, 8
- Methionine Metabolism: 14, 8
- Membrane Lipid Metabolism: 11, 0
- Folate Metabolism: 11, 6
- Reactions with no subsystem: 9, 7
- Membrane Metabolism: 9, 0
- PHAs Metabolism: 8, 0
- Cysteine Metabolism: 8, 6
- Pyruvate metabolism: 7, 6
- Threonine and Lysine Metabolism: 7, 6
- Glycine and Serine Metabolism: 7, 6
- Pentose phosphate pathway: 7, 7
- Alanine and Aspartate Metabolism: 6, 5
- Oxidative Phosphorylation: 6, 10
- Citric Acid Cycle: 5, 8
- Aromatic Compound degradation: 5, 0
- Polyprenyl Metabolism: 5, 2
- Fatty acid activation: 5, 2
- Anaplerotic Reactions: 5, 5
- Transport, Outer Membrane: 4, 1
- Murein Biosynthesis: 4, 5
- Lysine biosynthesis: 4, 1
- Redox Metabolism: 4, 6
- Nitrogen metabolism: 4, 1
- Fatty Acid Metabolism: 4, 0
- Lipopolysaccharide Biosynthesis / Recycling: 4, 0
- Murein Recycling: 3, 1
- Purine metabolism: 3, 2
- Methylglyoxal Metabolism: 3, 2
- Fatty acid synthesis: 3, 0
- Central Metabolism: 3, 7
- Galactose metabolism: 3, 1
- Glutamate metabolism: 3, 3
- Nucleotide Metabolism: 2, 2
- TCA cycle: 2, 2
- Glycerolipid metabolism: 2, 3
- Carbohydrates and related molecules: 2, 1
- Pyrimidine metabolism: 2, 1
- Folate biosynthesis: 2, 0
- Glycine, serine, alanine, and threonine metabolism: 2, 2
- Vitamins and Cofactor Biosynthesis: 2, 2
- Mannitol Metabolism: 2, 0
- Biomass and maintenance functions: 2, 3
- Gluconeogenesis: 2, 1
- Glycogen and sucrose metabolism: 2, 1
- Aminosugars metabolism: 1, 1
- Pyruvate Met: 1, 1
- Nucleotides: 1, 1
- IMP Biosynthesis: 1, 2
- Ubiquinone Biosynthesis: 1, 1
- Sulfur metabolism: 1, 0
- UTP/CTP de novo Synthesis: 1, 1
- Fatty Acid Degradation: 1, 1
- Respiratory chain: 1, 0
- Putative Transporters: 1, 1
- Calvin cycle/Pentose phosphate pathway: 1, 0
- Butanoate metabolism: 1, 0
- Energy Metabolism: 1, 0
- Starch and sucrose metabolism: 1, 1
- 1 2 Propanediol Catabolism: 1, 1
- Inositol Metabolism: 1, 1
- NAD Metabolism: 1, 1
- Nicotinate and nicotinamide metabolism: 1, 1
- Arginine and proline metabolism: 1, 1
- Amino Acid Metabolism: 1, 0
- Propanoate metabolism: 1, 1
- Respiration: 1, 1
- Histidine metabolism: 1, 1
- Vitamin B6 metabolism: 1, 0
- ATP-driven transport: 1, 3
- Raffinose Metabolism: 1, 1
- Pentose and glucuronate interconversions: 1, 2
- Cofactor Metabolism: 1, 1
- Lipopolysaccharide biosynthesis: 1, 1
- Tryptophan metabolism: 1, 2
- Aminosugar metabolism: 1, 1

Biomass reaction Biomass reaction: 0.000215957 10-Formyltetrahydrofolate + 0.497466 L-Alanine + 0.000215957 S-Adenosyl-L-methionine + 0.286451 L-Arginine + 0.233442 L-Asparagine + 0.233442 L-Aspartate + 52.4155 ATP + 0.00504062 Calcium + 0.00504062 Chloride + 0.000557809 Coenzyme A + 9.68419e-05 Co2+ + 0.129292 CTP + 0.000686609 Cu2+ + 0.0886878 L-Cysteine + 0.0253397 DATP + 0.0261638 DCTP + 0.0261638 DGTP + 0.0253397 DTTP + 0.000215957 Flavin adenine dinucleotide oxidized + 0.00650293 Fe2+ + 0.00756142 Fe3+ + 0.254849 L-Glutamine + 0.254849 L-Glutamate + 0.59329 Glycine + 0.208303 GTP + 47.0666 H2O + 0.0917461 L-Histidine + 0.281354 L-Isoleucine + 0.189029 Potassium + 0.436303 L-Leucine + 0.332324 L-Lysine + 0.148832 L-Methionine + 0.00840103 Magnesium + 0.000215957 5,10-Methylenetetrahydrofolate + 0.000669178 Mn2+ + 9.68419e-05 Menaquinol 8 + 0.00177318 Nicotinamide adenine dinucleotide + 0.000432883 Nicotinamide adenine dinucleotide phosphate + 0.179414 L-Phenylalanine + 0.214074 L-Proline + 0.000215957 Pyridoxal 5'-phosphate + 0.000215957 Riboflavin + 0.208977 L-Serine + 0.004201 Sulfate + 0.000215957 5,6,7,8-Tetrahydrofolate + 0.000215957 Thiamine diphosphate + 0.245675 L-Threonine + 0.0550478 L-Tryptophan + 0.133541 L-Tyrosine + 0.0968419 Undecaprenyl-diphospho-N-acetylmuramoyl-(N-acetylglucosamine)-L-ala-D-glu-meso-2,6-diaminopimeloyl-D-ala-D-ala + 0.139553 UTP + 0.409798 L-Valine + 0.000330231 Zinc => 52.2462 ADP + 52.2462 H+ + 52.242 Phosphate + 0.749462 Diphosphate